Reactions with no subsystem in an organism or community that the file does not name
Subsystem of iAN840m (opencobra/cobratoolbox), a genome-scale metabolic model of an organism or community that the file does not name. It holds 1 reaction.

1. Biomass composition of organism (Biomass)
   0.05 5 Methyltetrahydrofolate + 5e-05 Acetyl CoA + 0.931 L Alanine + 0.001 AMP_C10H12N5O7P + 0.25 L Arginine + 0.26 L Asparagine + 0.32 L Aspartate + 45.732 ATP_C10H12N5O13P3 + 0.0028 Cardiolipin_C73H136O17P2 + 6e-06 Coenzyme A + 0.126 CTP_C9H12N3O14P3 + 0.073 L Cysteine + 0.0247 dATP_C10H12N5O12P3 + 0.0254 dCTP_C9H12N3O13P3 + 0.0254 dGTP_C10H12N5O13P3 + 0.0247 dTTP_C10H13N2O14P3 + 1e-05 Flavin adenine dinucleotide oxidized + 0.27 L Glutamine + 0.31 L Glutamate + 0.91 Glycine_C2H5NO2 + 0.154 glycogen_C6H10O5 + 0.203 GTP_C10H12N5O14P3 + 45.561 H2O_H2O + 0.12 L Histidine + 0.39 L Isoleucine + 0.69 L Leucine + 0.00243 lipopolysaccharide Yersinia pestis mammal + 0.00026 lipopolysaccharide Yersinia pestis flea b + 0.0021 lipopolysaccharide Yersinia pestis flea c + 0.0016 lipopolysaccharide Yersinia pestis flea d + 0.25 L Lysine + 0.14 L Methionine + 0.00215 Nicotinamide adenine dinucleotide + 5e-05 Nicotinamide adenine dinucleotide reduced + 0.00013 Nicotinamide adenine dinucleotide phosphate + 0.0004 Nicotinamide adenine dinucleotide phosphate reduced + 0.0617 Phosphatidylethanolamine_C37H72NO8P + 0.00311 Phosphatidylglycerol_C38H72O10P + 0.19 L Phenylalanine + 0.32 L Proline + 0.035 Putrescine_C4H14N2 + 0.52 L Serine + 0.007 Spermidine_C7H22N3 + 3e-06 Succinyl CoA + 0.38 L Threonine + 0.053 L Tryptophan + 0.13 L Tyrosine + 0.003 UDPglucose_C15H22N2O17P2 + 0.136 UTP_C9H11N2O15P3 + 0.5 L Valine → 45.561 ADP_C10H12N5O10P2 + 45.56 H_H + 45.563 Phosphate_HO4P + 0.7302 Diphosphate_HO7P2  (cytosol)